# Biosynthesis of amino acids - Anolis carolinensis (green anole)
KEGG pathway acs01230
Organism: Anolis carolinensis (green anole) (Eukaryotes > Animals > Reptiles > Squamata)
Projected from a reference pathway through KEGG orthologs, so not all of it need apply to this organism.
Class: Pathway map

This map presents a modular architecture of the biosynthesis pathways of twenty amino acids, which may be viewed as consisting of the core part and its extensions. The core part is the KEGG module for conversion of three-carbon compounds from glyceraldehyde-3P to pyruvate, together with the pathways around serine and glycine. This KEGG module is the most conserved one in the KEGG MODULE database and is found in almost all the completely sequenced genomes. The extensions are the pathways containing the reaction modules RM001, RM033, RM032, and RM002 for biosynthesis of branched-chain amino acids (left) and basic amino acids (bottom), and the pathways for biosynthesis of histidine and aromatic amino acids (top right). It is interesting to note that the so-called essential amino acids that cannot be synthesized in human and other organisms generally appear in these extensions. Furthermore, the bottom extension of basic amino acids appears to be most divergent containing multiple pathways for lysine biosynthesis and multiple gene sets for arginine biosynthesis.

Glycolysis, core module involving three-carbon compounds (module M00002, complete in this genome)
1) Glycerone phosphate <=> D-Glyceraldehyde 3-phosphate. D-Glyceraldehyde 3-phosphate <=> Glycerone phosphate (R01015, EC 5.3.1.1). Catalysed by triosephosphate isomerase (TIM): tpi1 (100565792).
2) D-Glyceraldehyde 3-phosphate <=> 3-Phospho-D-glyceroyl phosphate. D-Glyceraldehyde 3-phosphate + Orthophosphate + NAD+ <=> 3-Phospho-D-glyceroyl phosphate + NADH + H+ (R01061, EC 1.2.1.12). Catalysed by glyceraldehyde 3-phosphate dehydrogenase (phosphorylating): gapdh (100564080).
3) 3-Phospho-D-glyceroyl phosphate <=> 3-Phospho-D-glycerate. ATP + 3-Phospho-D-glycerate <=> ADP + 3-Phospho-D-glyceroyl phosphate (R01512, EC 2.7.2.3). Catalysed by phosphoglycerate kinase: pgk1 (100553337).
4) 3-Phospho-D-glycerate <=> 2-Phospho-D-glycerate. 2-Phospho-D-glycerate <=> 3-Phospho-D-glycerate (R01518, EC 5.4.2.11). Catalysed by 2,3-bisphosphoglycerate-dependent phosphoglycerate mutase: pgam1 (100559697), pgam2 (100567602).
5) 2-Phospho-D-glycerate <=> Phosphoenolpyruvate. 2-Phospho-D-glycerate <=> Phosphoenolpyruvate + H2O (R00658, EC 4.2.1.11). Catalysed by enolase 1/2/3: 100558960, eno1 (100564491), eno2 (100566193), eno3 (100567956); enolase 4: eno4 (100558290).
6) Phosphoenolpyruvate => Pyruvate. ATP + Pyruvate <=> ADP + Phosphoenolpyruvate (R00200, EC 2.7.1.40). Catalysed by pyruvate kinase: pkm (100567220).

Pentose phosphate pathway, non-oxidative phase, fructose-6P => ribose-5P (module M00007, complete in this genome)
1) D-Fructose 6-phosphate + D-Glyceraldehyde 3-phosphate <=> D-Erythrose 4-phosphate + D-Xylulose 5-phosphate (R01067, EC 2.2.1.1). Catalysed by transketolase: tktl1 (100553828), tkt (100563716).
2) D-Erythrose 4-phosphate + D-Fructose 6-phosphate <=> Sedoheptulose 7-phosphate + D-Glyceraldehyde 3-phosphate. Sedoheptulose 7-phosphate + D-Glyceraldehyde 3-phosphate <=> D-Erythrose 4-phosphate + D-Fructose 6-phosphate (R08575, EC 2.2.1.2). Catalysed by transaldolase: taldo1 (100552634).
3) Sedoheptulose 7-phosphate + D-Glyceraldehyde 3-phosphate <=> D-Ribose 5-phosphate + D-Xylulose 5-phosphate (R01641, EC 2.2.1.1). Catalysed by transketolase: tktl1, tkt.
4) D-Xylulose 5-phosphate <=> D-Ribulose 5-phosphate. D-Ribulose 5-phosphate <=> D-Xylulose 5-phosphate (R01529, EC 5.1.3.1). Catalysed by ribulose-phosphate 3-epimerase: rpe (100558056).
5) D-Ribulose 5-phosphate <=> D-Ribose 5-phosphate. D-Ribose 5-phosphate <=> D-Ribulose 5-phosphate (R01056, EC 5.3.1.6). Catalysed by ribose 5-phosphate isomerase A: rpia (100562434).

Citrate cycle, first carbon oxidation, oxaloacetate => 2-oxoglutarate (module M00010, complete in this genome)
1) Oxaloacetate + Acetyl-CoA => Citrate. Citrate + CoA <=> Acetyl-CoA + H2O + Oxaloacetate (R00351, EC 2.3.3.1). Catalysed by citrate synthase: cs (100556301).
2) Citrate => Isocitrate. Citrate <=> cis-Aconitate + H2O (R01325, EC 4.2.1.3). Catalysed by aconitate hydratase: aco1 (100555878), aco2 (100568244). Then: Isocitrate <=> cis-Aconitate + H2O (R01900, EC 4.2.1.3). Catalysed by aconitate hydratase: aco1, aco2. Alternatively: Citrate <=> Isocitrate (R01324, EC 4.2.1.3). Catalysed by aconitate hydratase: aco1, aco2.
3) Isocitrate => 2-Oxoglutarate. Isocitrate + NADP+ <=> Oxalosuccinate + NADPH + H+ (R01899, EC 1.1.1.42). Catalysed by isocitrate dehydrogenase: idh2 (100564823), idh1 (100566676). Then: Oxalosuccinate <=> 2-Oxoglutarate + CO2 (R00268, EC 1.1.1.42). Catalysed by isocitrate dehydrogenase: idh2, idh1. Alternatively: Isocitrate + NADP+ <=> 2-Oxoglutarate + CO2 + NADPH + H+ (R00267, EC 1.1.1.42). Catalysed by isocitrate dehydrogenase: idh2, idh1. Alternatively: Isocitrate + NAD+ <=> 2-Oxoglutarate + CO2 + NADH + H+ (R00709, EC 1.1.1.41). Catalysed by isocitrate dehydrogenase (NAD+): idh3b (100558969), idh3a (100566326), idh3g (100567899).

Proline biosynthesis, glutamate => proline (module M00015, complete in this genome)
1) L-Glutamate => L-Glutamyl 5-phosphate. ATP + L-Glutamate <=> ADP + L-Glutamyl 5-phosphate (R00239, EC 2.7.2.11). Catalysed by delta-1-pyrroline-5-carboxylate synthetase: aldh18a1 (100563206).
2) L-Glutamyl 5-phosphate => L-Glutamate 5-semialdehyde. L-Glutamate 5-semialdehyde + Orthophosphate + NADP+ <=> L-Glutamyl 5-phosphate + NADPH + H+ (R03313, EC 1.2.1.41). Catalysed by delta-1-pyrroline-5-carboxylate synthetase: aldh18a1.
3) L-Glutamate 5-semialdehyde => (S)-1-Pyrroline-5-carboxylate. L-Glutamate 5-semialdehyde <=> (S)-1-Pyrroline-5-carboxylate + H2O (R03314). Non-enzymatic.
4) (S)-1-Pyrroline-5-carboxylate => L-Proline. L-Proline + NADP+ <=> (S)-1-Pyrroline-5-carboxylate + NADPH + H+ (R01251, EC 1.5.1.2). Catalysed by pyrroline-5-carboxylate reductase: pycr1 (100552116), pycr3 (100567221).

Cysteine biosynthesis, homocysteine + serine => cysteine (module M00338, complete in this genome)
1) L-Serine + L-Homocysteine => L-Cystathionine. L-Serine + L-Homocysteine <=> L-Cystathionine + H2O (R01290, EC 4.2.1.22). Catalysed by cystathionine beta-synthase: cbs (100566358), 100566739.
2) L-Cystathionine => L-Cysteine. L-Cystathionine + H2O <=> L-Cysteine + Ammonia + 2-Oxobutanoate (R01001, EC 4.4.1.1). Catalysed by cystathionine gamma-lyase: cth (100555553).

Urea cycle (module M00029, partly present)
1) Ammonia => Carbamoyl phosphate. 2 ATP + Ammonia + CO2 + H2O <=> 2 ADP + Orthophosphate + Carbamoyl phosphate (R00149, EC 6.3.4.16). Catalysed by carbamoyl-phosphate synthase (ammonia): cps1 (100562333).
2) Carbamoyl phosphate + L-Ornithine => L-Citrulline. Carbamoyl phosphate + L-Ornithine <=> Orthophosphate + L-Citrulline (R01398, EC 2.1.3.3). Catalysed by ornithine carbamoyltransferase: otc (100560179).
3) L-Citrulline + L-Aspartate => N-(L-Arginino)succinate. Reaction R01954. No gene is listed for this step.
4) N-(L-Arginino)succinate => L-Arginine + Fumarate. Reaction R01086. No gene is listed for this step.
5) L-Arginine => L-Ornithine + Urea. L-Arginine + H2O <=> L-Ornithine + Urea (R00551, EC 3.5.3.1). Catalysed by arginase: arg2 (100553790).

Serine biosynthesis, glycerate-3P => serine (module M00020, partly present)
1) 3-Phospho-D-glycerate <=> 3-Phosphonooxypyruvate. 3-Phospho-D-glycerate + NAD+ <=> 3-Phosphonooxypyruvate + NADH + H+ (R01513, EC 1.1.1.95). Catalysed by D-3-phosphoglycerate dehydrogenase / 2-oxoglutarate reductase: phgdh (100559897).
2) 3-Phosphonooxypyruvate <=> O-Phospho-L-serine. O-Phospho-L-serine + 2-Oxoglutarate <=> 3-Phosphonooxypyruvate + L-Glutamate (R04173, EC 2.6.1.52). Catalysed by phosphoserine aminotransferase: psat1 (100565357).
3) O-Phospho-L-serine => L-Serine. Reaction R00582. No gene is listed for this step.

Further reactions
3-Methyl-2-oxobutanoic acid <=> L-Valine. L-Valine + 2-Oxoglutarate <=> 3-Methyl-2-oxobutanoic acid + L-Glutamate (R01214, EC 2.6.1.42). Catalysed by branched-chain amino acid aminotransferase: bcat1 (100553843), bcat2 (100564078).
(S)-3-Methyl-2-oxopentanoic acid <=> L-Isoleucine. L-Isoleucine + 2-Oxoglutarate <=> (S)-3-Methyl-2-oxopentanoic acid + L-Glutamate (R02199, EC 2.6.1.42). Catalysed by branched-chain amino acid aminotransferase: bcat1, bcat2.
L-Homocysteine => L-Methionine. 5-Methyltetrahydrofolate + L-Homocysteine <=> Tetrahydrofolate + L-Methionine (R00946, EC 2.1.1.13). Catalysed by 5-methyltetrahydrofolate--homocysteine methyltransferase: mtr (100555904).
L-Threonine => 2-Oxobutanoate. L-Threonine <=> 2-Oxobutanoate + Ammonia (R00996, EC 4.3.1.19). Catalysed by threonine dehydratase: 100558175; L-serine/L-threonine ammonia-lyase: sdsl (100554833), sds (100561268).
L-Methionine => S-Adenosyl-L-methionine. Orthophosphate + Diphosphate + S-Adenosyl-L-methionine <=> ATP + L-Methionine + H2O (R00177, EC 2.5.1.6). Catalysed by S-adenosylmethionine synthetase: mat2b (100555901), mat1a (100559997), mat2a (100567879).
N-Acetylornithine => L-Ornithine. N-Acetylornithine + H2O <=> Acetate + L-Ornithine (R00669, EC 3.5.1.14). Catalysed by aminoacylase: acy1 (100567123).
D-Fructose 6-phosphate <=> D-Fructose 1,6-bisphosphate. ATP + D-Fructose 6-phosphate <=> ADP + D-Fructose 1,6-bisphosphate (R00756, EC 2.7.1.11). Catalysed by 6-phosphofructokinase 1: pfkm (100552812), pfkp (100561110), pfkl (100563919).
D-Fructose 1,6-bisphosphate <=> D-Glyceraldehyde 3-phosphate. D-Fructose 1,6-bisphosphate <=> Glycerone phosphate + D-Glyceraldehyde 3-phosphate (R01068, EC 4.1.2.13). Catalysed by fructose-bisphosphate aldolase, class I: aldoa (100557186), aldob (100557803), aldoc (100567097).
Phenylpyruvate => L-Phenylalanine. L-Phenylalanine + 2-Oxoglutarate <=> Phenylpyruvate + L-Glutamate (R00694, EC 2.6.1.1). Catalysed by aspartate aminotransferase, cytoplasmic: got1 (100554156), got1l1 (100556143); aspartate aminotransferase, mitochondrial: got2 (100559689).
3-(4-Hydroxyphenyl)pyruvate => L-Tyrosine. L-Tyrosine + 2-Oxoglutarate <=> 3-(4-Hydroxyphenyl)pyruvate + L-Glutamate (R00734, EC 2.6.1.1). Catalysed by aspartate aminotransferase, cytoplasmic: got1, got1l1; aspartate aminotransferase, mitochondrial: got2.
D-Ribose 5-phosphate => 5-Phospho-alpha-D-ribose 1-diphosphate. ATP + D-Ribose 5-phosphate <=> AMP + 5-Phospho-alpha-D-ribose 1-diphosphate (R01049, EC 2.7.6.1). Catalysed by ribose-phosphate pyrophosphokinase: prps1 (100555631), prps2 (100556181).
Pyruvate => Oxaloacetate. ATP + Pyruvate + HCO3- <=> ADP + Orthophosphate + Oxaloacetate (R00344, EC 6.4.1.1). Catalysed by pyruvate carboxylase: pc (100557006).
L-Aspartate <=> Oxaloacetate. L-Aspartate + 2-Oxoglutarate <=> Oxaloacetate + L-Glutamate (R00355, EC 2.6.1.1). Catalysed by aspartate aminotransferase, cytoplasmic: got1, got1l1; aspartate aminotransferase, mitochondrial: got2.
L-Aspartate => L-Asparagine. ATP + L-Aspartate + L-Glutamine + H2O <=> AMP + Diphosphate + L-Asparagine + L-Glutamate (R00578, EC 6.3.5.4). Catalysed by asparagine synthase (glutamine-hydrolysing): asns (100552992).
L-Glutamate => L-Glutamine. ATP + L-Glutamate + Ammonia <=> ADP + Orthophosphate + L-Glutamine (R00253, EC 6.3.1.2). Catalysed by glutamine synthetase: 100559692, glul (100561986).
L-Threonine <=> Glycine. L-Threonine <=> Glycine + Acetaldehyde (R00751, EC 4.1.2.48). Catalysed by threonine aldolase: 100564571.
Glycine <=> L-Serine. 5,10-Methylenetetrahydrofolate + Glycine + H2O <=> Tetrahydrofolate + L-Serine (R00945, EC 2.1.2.1). Catalysed by glycine hydroxymethyltransferase: shmt1 (100551834), shmt2 (100552080).
L-Serine => Pyruvate. L-Serine <=> Pyruvate + Ammonia (R00220, EC 4.3.1.17, 4.3.1.19). Catalysed by threonine dehydratase: 100558175; L-serine/L-threonine ammonia-lyase: sdsl, sds.
2-Oxoglutarate <=> L-Glutamate. L-Alanine + 2-Oxoglutarate <=> Pyruvate + L-Glutamate (R00258, EC 2.6.1.2). Catalysed by alanine transaminase: gpt2 (100558944), 100559816, 100560752, 103281355.
(S)-1-Pyrroline-5-carboxylate => L-Proline. L-Proline + NAD+ <=> (S)-1-Pyrroline-5-carboxylate + NADH + H+ (R01248, EC 1.5.1.2). Catalysed by pyrroline-5-carboxylate reductase: pycr1, pycr3.
L-Phenylalanine => L-Tyrosine. Tetrahydrobiopterin + L-Phenylalanine + Oxygen <=> Dihydrobiopterin + L-Tyrosine + H2O (R01795, EC 1.14.16.1). Catalysed by phenylalanine-4-hydroxylase: pah (100562752).
L-Leucine <=> 4-Methyl-2-oxopentanoate. L-Leucine + 2-Oxoglutarate <=> 4-Methyl-2-oxopentanoate + L-Glutamate (R01090, EC 2.6.1.42). Catalysed by branched-chain amino acid aminotransferase: bcat1, bcat2.

Modules complete in this genome
Cysteine biosynthesis, homocysteine + serine => cysteine (M00338)
Citrate cycle, first carbon oxidation, oxaloacetate => 2-oxoglutarate (M00010)
Glycolysis, core module involving three-carbon compounds (M00002)
PRPP biosynthesis, ribose-5P => PRPP (M00005)
Pentose phosphate pathway, non-oxidative phase, fructose-6P => ribose-5P (M00007)
Proline biosynthesis, glutamate => proline (M00015)
